One subsystem of KBase model GCF_000763535.1, a genome-scale metabolic model of Vibrio coralliilyticus: 11 reactions and 12 genes.
The model file names no subsystems; reactions are grouped by the subsystem or pathway that their identifiers have in BiGG, VMH, KEGG or MetaCyc, so a group may be only a fragment of its pathway.

- H2O + Nicotinamide ribonucleotide -> Phosphate + N-Ribosylnicotinamide in the cytosol. Nicotinamide ribonucleotide phosphohydrolase (EC 3.1.3.5), encoded by JV59_RS03260 and JV59_RS19510.
- Phosphate + N-Ribosylnicotinamide <-> H+ + Nicotinamide + Ribose 1-phosphate in the cytosol. N-Ribosylnicotinamide:orthophosphate ribosyltransferase (EC 2.4.2.1), encoded by JV59_RS24460 and JV59_RS02205.
- Phosphate + Nicotinate D-ribonucleoside <-> H+ + Niacin + Ribose 1-phosphate in the cytosol. Nicotinate D-ribonucleoside:orthophosphate ribosyltransferase (EC 2.4.2.1), encoded by JV59_RS24460 and JV59_RS02205.
- NAD + NADPH <-> NADH + NADP in the cytosol. NADPH:NAD+ oxidoreductase (B-specific) (EC 1.6.1.1, 1.6.1.2, 1.6.1.3), encoded by JV59_RS16160 or JV59_RS19330 or JV59_RS19335.
- ATP + NAD <-> NADP + ADP + H+ in the cytosol. ATP:NAD+ 2'-phosphotransferase (EC 2.7.1.23), encoded by JV59_RS11655.
- O2 + L-Aspartate -> H2O2 + H+ + Iminoaspartate in the cytosol. L-aspartate:oxygen oxidoreductase (EC 1.4.3.16), encoded by JV59_RS12905.
- Glycerone-phosphate + Iminoaspartate -> 2 H2O + Phosphate + Quinolinate in the cytosol. glycerone phosphate:iminosuccinate alkyltransferase (cyclizing) (EC 2.5.1.72), encoded by JV59_RS04405.
- H+ + PRPP + Quinolinate -> CO2 + PPi + Nicotinate ribonucleotide in the cytosol. Nicotinate-nucleotide:pyrophosphate phosphoribosyltransferase (carboxylating) (EC 2.4.2.19), encoded by JV59_RS01460.
- H2O + Nicotinate ribonucleotide <-> Phosphate + Nicotinate D-ribonucleoside in the cytosol. Nicotinate D-ribonucleotide phosphohydrolase (EC 3.1.3.5), encoded by JV59_RS03260 and JV59_RS19510.
- ATP + Nicotinate ribonucleotide <-> PPi + Deamido-NAD in the cytosol. ATP:nicotinamide-nucleotide adenylyltransferase (EC 2.7.7.1, 2.7.7.18), encoded by JV59_RS16855.
- H2O + ATP + L-Glutamine + Deamido-NAD -> NAD + PPi + AMP + L-Glutamate + 2 H+ in the cytosol. Deamido-NAD+:L-glutamine amido-ligase (AMP-forming) (EC 6.3.5.1), no gene assigned.

Genes: JV59_RS04405, JV59_RS03260, JV59_RS19510, JV59_RS01460, JV59_RS16855, JV59_RS24460, JV59_RS02205, JV59_RS16160, JV59_RS19330, JV59_RS19335, JV59_RS11655, JV59_RS12905

Subsystem: Nicotinate and nicotinamide metabolism